A KEGG organism pathway
Organism: Elizabethkingia anophelis FMS-007 (Prokaryotes > Bacteria > Bacteroidota > Elizabethkingia)
Genes are placed on KEGG's reference pathway by orthology. The organism may not use every step.

Genes
M876_16575: endonuclease III [K10773; EC 3.2.2.-, 4.2.99.18]
M876_12960: uracil-DNA glycosylase [K03648; EC 3.2.2.27]
M876_04745: adenine glycosylase [K03575; EC 3.2.2.31]
M876_10715: hypothetical protein [K01247; EC 3.2.2.21]
M876_08965: DNA-3-methyladenine glycosylase [K01246; EC 3.2.2.20]
M876_02085: exodeoxyribonuclease III [K01142; EC 3.1.11.2]
M876_05345: DNA polymerase I [K02335; EC 2.7.7.7]
M876_15195: recombination protein RecJ [K07462; EC 3.1.-.-]
M876_03995: DNA ligase [K01972; EC 6.5.1.2]

Name of this pathway: Base excision repair - Elizabethkingia anophelis FMS-007
KEGG pathway emn03410
Class: Genetic Information Processing > Replication and repair
